Alanine, aspartate and glutamate metabolism - Bacillus cereus G9842
KEGG pathway bcg00250
Organism: Bacillus cereus G9842 (Prokaryotes > Bacteria > Bacilli > Bacillus)
Genes are placed on KEGG's reference pathway by orthology. The organism may not use every step.
Class: Metabolism > Amino acid metabolism

[GABA (gamma-Aminobutyrate) shunt (module M00027, partly present)]
1. L-Glutamate => 4-Aminobutanoate. Reaction R00261. No gene is listed for this step.
2. 4-Aminobutanoate <=> Succinate semialdehyde. 4-Aminobutanoate + 2-Oxoglutarate <=> Succinate semialdehyde + L-Glutamate (R01648, EC 2.6.1.19). Catalysed by 4-aminobutyrate aminotransferase / (S)-3-amino-2-methylpropionate transaminase / 5-aminovalerate transaminase: gabT (BCG9842_B4949).
3. Succinate semialdehyde => Succinate. Succinate semialdehyde + NAD+ + H2O <=> Succinate + NADH + H+ (R00713, EC 1.2.1.16). Catalysed by succinate-semialdehyde dehydrogenase / glutarate-semialdehyde dehydrogenase: gabD (BCG9842_B4947). Alternatively: Succinate semialdehyde + NADP+ + H2O <=> Succinate + NADPH + H+ (R00714, EC 1.2.1.16, 1.2.1.79). Catalysed by succinate-semialdehyde dehydrogenase / glutarate-semialdehyde dehydrogenase: gabD.

[Further reactions]
  L-Glutamate <=> Ammonia + 2-Oxoglutarate. L-Glutamate + NAD+ + H2O <=> 2-Oxoglutarate + Ammonia + NADH + H+ (R00243, EC 1.4.1.2). Catalysed by glutamate dehydrogenase: gudB (BCG9842_B3799).
  L-Glutamate <=> Ammonia + 2-Oxoglutarate. L-Glutamate + NADP+ + H2O <=> 2-Oxoglutarate + Ammonia + NADPH + H+ (R00248, EC 1.4.1.13). Catalysed by glutamate synthase (NADPH) large chain: BCG9842_B4791.
  L-Glutamine + 2-Oxoglutarate => L-Glutamate. 2 L-Glutamate + NADP+ <=> L-Glutamine + 2-Oxoglutarate + NADPH + H+ (R00114, EC 1.4.1.13). Catalysed by glutamate synthase (NADPH) large chain: BCG9842_B4791.
  L-Glutamate => L-Glutamine. ATP + L-Glutamate + Ammonia <=> ADP + Orthophosphate + L-Glutamine (R00253, EC 6.3.1.2). Catalysed by glutamine synthetase: glnA (BCG9842_B1502).
  L-Glutamine => Ammonia + L-Glutamate. L-Glutamine + H2O <=> L-Glutamate + Ammonia (R00256, EC 3.5.1.2, 6.3.5.5). Catalysed by glutaminase: glsA1 (BCG9842_B4820), glsA2 (BCG9842_B2097); carbamoyl-phosphate synthase large subunit: carB (BCG9842_B1257); carbamoyl-phosphate synthase small subunit: BCG9842_B1256; phosphoribosylformylglycinamidine synthase subunit PurQ / glutaminase: purQ (BCG9842_B4981).
  L-Glutamine => Carbamoyl phosphate. 2 ATP + L-Glutamine + HCO3- + H2O <=> 2 ADP + Orthophosphate + L-Glutamate + Carbamoyl phosphate (R00575, EC 6.3.5.5). Catalysed by carbamoyl-phosphate synthase large subunit: carB; carbamoyl-phosphate synthase small subunit: BCG9842_B1256.
  2-Oxoglutaramate => 2-Oxoglutarate. 2-Oxoglutaramate + H2O <=> 2-Oxoglutarate + Ammonia (R00269, EC 3.5.1.3). Catalysed by omega-amidase: BCG9842_B1096.
  L-Glutamine => D-Glucosamine 6-phosphate. L-Glutamine + D-Fructose 6-phosphate <=> L-Glutamate + D-Glucosamine 6-phosphate (R00768, EC 2.6.1.16). Catalysed by glutamine---fructose-6-phosphate transaminase (isomerizing): glmS (BCG9842_B5133).
  L-Glutamine => 5-Phosphoribosylamine. 5-Phosphoribosylamine + Diphosphate + L-Glutamate <=> L-Glutamine + 5-Phospho-alpha-D-ribose 1-diphosphate + H2O (R01072, EC 2.4.2.14). Catalysed by amidophosphoribosyltransferase: purF (BCG9842_B4979).
  (S)-1-Pyrroline-5-carboxylate <=> L-Glutamate. (S)-1-Pyrroline-5-carboxylate + NAD+ + 2 H2O <=> L-Glutamate + NADH + H+ (R00707, EC 1.2.1.88). Catalysed by 1-pyrroline-5-carboxylate dehydrogenase: BCG9842_B4965.
  (S)-1-Pyrroline-5-carboxylate <=> L-Glutamate. (S)-1-Pyrroline-5-carboxylate + NADP+ + 2 H2O <=> L-Glutamate + NADPH + H+ (R00708, EC 1.2.1.88). Catalysed by 1-pyrroline-5-carboxylate dehydrogenase: BCG9842_B4965.
  Pyruvate => L-Alanine. L-Alanine + NAD+ + H2O <=> Pyruvate + Ammonia + NADH + H+ (R00396, EC 1.4.1.1). Catalysed by alanine dehydrogenase: ald2 (BCG9842_B0504), ald1 (BCG9842_B4707).
  2-Oxosuccinamate => Oxaloacetate. 2-Oxosuccinamate + H2O <=> Oxaloacetate + Ammonia (R00348, EC 3.5.1.3). Catalysed by omega-amidase: BCG9842_B1096.
  L-Aspartate <=> Oxaloacetate. L-Aspartate + 2-Oxoglutarate <=> Oxaloacetate + L-Glutamate (R00355, EC 2.6.1.1). Catalysed by aspartate aminotransferase: aspB (BCG9842_B3744).
  L-Aspartate => Oxaloacetate. L-Aspartate + H2O + Oxygen <=> Oxaloacetate + Ammonia + Hydrogen peroxide (R00357, EC 1.4.3.16). Catalysed by L-aspartate oxidase: nadB (BCG9842_B0687).
  L-Aspartate => L-Asparagine. ATP + L-Aspartate + Ammonia <=> AMP + Diphosphate + L-Asparagine (R00483, EC 6.3.1.1). Catalysed by aspartate--ammonia ligase: asnA (BCG9842_B3523).
  L-Asparagine => L-Aspartate. L-Asparagine + H2O <=> L-Aspartate + Ammonia (R00485, EC 3.5.1.1). Catalysed by L-asparaginase: ansA2 (BCG9842_B2121), ansA1 (BCG9842_B3794).
  L-Aspartate => Fumarate. L-Aspartate <=> Fumarate + Ammonia (R00490, EC 4.3.1.1). Catalysed by aspartate ammonia-lyase: aspA2 (BCG9842_B3530), aspA3 (BCG9842_B2122), aspA1 (BCG9842_B4691).
  L-Aspartate <=> D-Aspartate (R00491, EC 5.1.1.13). Catalysed by aspartate racemase: BCG9842_B2661.
  L-Aspartate <=> L-Asparagine. ATP + L-Aspartate + L-Glutamine + H2O <=> AMP + Diphosphate + L-Asparagine + L-Glutamate (R00578, EC 6.3.5.4). Catalysed by asparagine synthase (glutamine-hydrolysing): asnO1 (BCG9842_B4134), asnO3 (BCG9842_B3091), asnO2 (BCG9842_B3575).
  L-Aspartate => N6-(1,2-Dicarboxyethyl)-AMP. GTP + IMP + L-Aspartate <=> GDP + Orthophosphate + N6-(1,2-Dicarboxyethyl)-AMP (R01135, EC 6.3.4.4). Catalysed by adenylosuccinate synthase: purA (BCG9842_B5341).
  N6-(1,2-Dicarboxyethyl)-AMP => Fumarate. N6-(1,2-Dicarboxyethyl)-AMP <=> Fumarate + AMP (R01083, EC 4.3.2.2). Catalysed by adenylosuccinate lyase: purB_2 (BCG9842_B4984).
  L-Aspartate => N-Carbamoyl-L-aspartate. Carbamoyl phosphate + L-Aspartate <=> Orthophosphate + N-Carbamoyl-L-aspartate (R01397, EC 2.1.3.2). Catalysed by aspartate carbamoyltransferase catalytic subunit: pyrB (BCG9842_B1254).
  L-Aspartate => N-(L-Arginino)succinate. ATP + L-Citrulline + L-Aspartate <=> AMP + Diphosphate + N-(L-Arginino)succinate (R01954, EC 6.3.4.5). Catalysed by argininosuccinate synthase: argG (BCG9842_B0497).
  N-(L-Arginino)succinate => Fumarate. N-(L-Arginino)succinate <=> Fumarate + L-Arginine (R01086, EC 4.3.2.1). Catalysed by argininosuccinate lyase: argH2 (BCG9842_B0498), argH1 (BCG9842_B1660).
